AGORA2 Escherichia coli 180050: Pyrimidine catabolism
Organism: Escherichia coli 180050
16 reactions and 20 genes.

- 2-Deoxy-5-hydroxymethylcytidine-5-diphosphate + ATP <=> 2-Deoxy-5-hydroxymethylcytidine-5-triphosphate + ADP in the cytosol. ATP:2-deoxy-5-hydroxymethylcytidine-5-diphosphate phosphotransferase, encoded by WP_000963837.1.
- cytosine + H2O + H+ => Ammonium + uracil in the cytosol. Cytosine Deaminase (EC 3.5.4.1), encoded by WP_001457699.1 or EC180050_RS02315. Rhea 20608; KEGG R00974; MetaNetX MNXR96927.
- phosphate + Uridine <=> alpha-D-Ribose 1-phosphate + uracil in the cytosol. Pyrimidine-Nucleoside Phosphorylase (Uracil) (EC 2.4.2.2, 2.4.2.3), encoded by EC180050_RS21515 or WP_000045177.1. Rhea 24391; KEGG R01876; MetaNetX MNXR103377.
- dCTP + 2 H2O => dUMP + Ammonium + Diphosphate in the cytosol. dCTP aminohydrolase (dUMP-forming), encoded by EC180050_RS12545 or WP_001742026.1. MetaNetX MNXR93919.
- dUMP + H2O => Deoxyuridine + phosphate in the cytosol. 5-Nucleotidase (dUMP) (EC 3.1.3.5, 3.1.3.89), encoded by EC180050_RS03035 or EC180050_RS15510. Rhea 29358; KEGG R02102; MetaNetX MNXR102028.
- 5,6-dihydrouracil + H2O => N-carbamoyl-beta-alaninate + H+ in the cytosol. Dihydropyrimidinase (5, 6-Dihydrouracil) (EC 3.5.2.2), encoded by EC180050_RS16675 or EC180050_RS23245 or EC180050_RS16650. Rhea 16124; KEGG R02269; MetaNetX MNXR97432.
- 5,6-dihydrothymine + H2O => 3-Ureidoisobutyrate + H+ in the cytosol. Dihydropyrimidinase (Dihydrothymine) (EC 3.5.2.2), encoded by EC180050_RS16650 or EC180050_RS16675 or EC180050_RS23245. MetaNetX MNXR97433.
- dUTP + H2O => dUMP + H+ + Diphosphate in the cytosol. DUTP Diphosphatase (EC 3.6.1.-, 3.6.1.23, 3.6.1.9), encoded by (WP_000976070.1 or EC180050_RS20505) or (WP_001281927.1 or EC180050_RS17500 or WP_001295291.1). Rhea 10251; KEGG R02100; MetaNetX MNXR97822.
- 5-Methylcytosine + H2O + H+ => Ammonium + Thymine in the cytosol. 5-Methylcytosine aminohydrolase (EC 3.5.4.1), encoded by EC180050_RS02315 or WP_001457699.1. MetaNetX MNXR83288.
- phosphate + Thymidine <=> 2-Deoxy-D-ribose 1-phosphate + Thymine in the cytosol. Thymidine Phosphorylase (EC 2.4.2.2, 2.4.2.4), encoded by WP_001742671.1 or EC180050_RS24365. KEGG R01570; MetaNetX MNXR104887.
- H2O + UMP => phosphate + Uridine in the cytosol. 5-Nucleotidase (UMP) (EC 3.1.3.5), encoded by EC180050_RS03035. Rhea 29362; KEGG R00963; MetaNetX MNXR102032.
- dCMP + H2O => Deoxycytidine + phosphate in the cytosol. 5-Nucleotidase (dCMP) (EC 3.1.3.5, 3.1.3.89), encoded by EC180050_RS03035. Rhea 29366; KEGG R01664; MetaNetX MNXR102033.
- Deoxycytidine + H2O + H+ => Deoxyuridine + Ammonium in the cytosol. Deoxycytidine Deaminase (EC 3.5.4.5), encoded by (WP_001742026.1 or EC180050_RS12545) or EC180050_RS03260. Rhea 13436; KEGG R02485; MetaNetX MNXR97207.
- CMP + H2O => Cytidine + phosphate in the cytosol. 5-Nucleotidase (CMP) (EC 3.1.3.5, 3.1.3.91), encoded by EC180050_RS03035. Rhea 29370; KEGG R00511; MetaNetX MNXR102034.
- Cytidine + H2O + H+ => Ammonium + Uridine in the cytosol. Cytidine Deaminase (EC 3.5.4.5), encoded by (WP_001742026.1 or EC180050_RS12545) or EC180050_RS03260. Rhea 16072; KEGG R01878; MetaNetX MNXR97039.
- dTMP + H2O => phosphate + Thymidine in the cytosol. 5-Nucleotidase (dTMP) (EC 3.1.3.35, 3.1.3.5, 3.1.3.89), encoded by EC180050_RS03035. Rhea 11083; KEGG R01569; MetaNetX MNXR102035.